One subsystem of Lactobacillus salivarius strain KLA001 (Tjmoutinho/Lactobacillus), a genome-scale metabolic model of Ligilactobacillus salivarius: 11 reactions and 6 genes.
The model file names no subsystems; reactions are grouped by the subsystem or pathway that their identifiers have in BiGG, VMH, KEGG or MetaCyc, so a group may be only a fragment of its pathway.

1. ATP:pantothenate 4'-phosphotransferase, EC 2.7.1.33
   ATP + PAN <=> ADP + H+ + 4-phosphopantothenate  (cytosol)
   Genes: 1624__SBML_DOTfSBML_DOT__peg_._1408 or 1624__SBML_DOTfSBML_DOT__peg_._1408

2. (R)-4'-Phosphopantothenate:L-cysteine ligase, EC 6.3.2.5
   CTP + L-Cysteine + 4-phosphopantothenate => PPi + CMP + 2 H+ + (R)-4'-Phosphopantothenoyl-L-cysteine  (cytosol)
   Genes: 1624__SBML_DOTfSBML_DOT__peg_._1820

3. ATP:pantothenate 4'-phosphotransferase, EC 2.7.1.33
   ATP + N-Pantothenoylcysteine <=> ADP + H+ + (R)-4'-Phosphopantothenoyl-L-cysteine  (cytosol)
   Genes: 1624__SBML_DOTfSBML_DOT__peg_._1408

4. N-[(R)-4'-Phosphopantothenoyl]-L-cysteine carboxy-lyase, EC 4.1.1.36
   H+ + (R)-4'-Phosphopantothenoyl-L-cysteine => CO2 + Phosphopantetheine  (cytosol)
   Genes: 1624__SBML_DOTfSBML_DOT__peg_._1820 and 1624__SBML_DOTfSBML_DOT__peg_._1820

5. ATP:pantetheine-4'-phosphate adenylyltransferase, EC 2.7.7.3
   ATP + Phosphopantetheine <=> PPi + Dephospho-CoA  (cytosol)
   Genes: 1624__SBML_DOTfSBML_DOT__peg_._1870

6. ATP:dephospho-CoA 3'-phosphotransferase, EC 2.7.1.24
   ATP + Dephospho-CoA => ADP + CoA + H+  (cytosol)
   Genes: 1624__SBML_DOTfSBML_DOT__peg_._1601

7. ATP:pantothenate 4'-phosphotransferase, EC 2.7.1.33, 2.7.1.34
   ATP + Pantetheine <=> ADP + H+ + Phosphopantetheine  (cytosol)
   Genes: 1624__SBML_DOTfSBML_DOT__peg_._1408

8. (R)-4'-Phosphopantothenate:L-cysteine ligase, EC 6.3.2.5, 6.3.2.51
   ATP + L-Cysteine + 4-phosphopantothenate => PPi + AMP + 2 H+ + (R)-4'-Phosphopantothenoyl-L-cysteine  (cytosol)
   Genes: 1624__SBML_DOTfSBML_DOT__peg_._1820

9. (R)-Pantoate:NADP+ 2-oxidoreductase, EC 1.1.1.169
   NADP + Pantoate <=> NADPH + H+ + 2-Dehydropantoate  (cytosol)
   Genes: 1624__SBML_DOTfSBML_DOT__peg_._2163 or 1624__SBML_DOTfSBML_DOT__peg_._2163

10. 5,10-Methylenetetrahydrofolate:3-methyl-2-oxobutanoate hydroxymethyltransferase, EC 2.1.2.11
   H2O + 3-Methyl-2-oxobutanoate + 5-10-Methylenetetrahydrofolate <=> Tetrahydrofolate + 2-Dehydropantoate  (cytosol)
   Genes: 1624__SBML_DOTfSBML_DOT__peg_._1879

11. CoA:apo-[acyl-carrier-protein] pantetheinephosphotransferase, EC 2.7.8.-, 2.7.8.7
   CoA + apo-ACP => Adenosine 3-5-bisphosphate + ACP  (cytosol)

Genes: 1624__SBML_DOTfSBML_DOT__peg_._1820, 1624__SBML_DOTfSBML_DOT__peg_._1601, 1624__SBML_DOTfSBML_DOT__peg_._1870, 1624__SBML_DOTfSBML_DOT__peg_._1408, 1624__SBML_DOTfSBML_DOT__peg_._2163, 1624__SBML_DOTfSBML_DOT__peg_._1879

Subsystem: Pantothenate and CoA biosynthesis